Bacteroides sp. 3_2_5 (cgj-tang/MAMBO_MCMC_run): Lipopolysaccharide biosynthesis
Organism: Bacteroides sp.
4 reactions and 6 genes.
The model file names no subsystems; reactions are grouped by the subsystem or pathway that their identifiers have in BiGG, VMH, KEGG or MetaCyc, so a group may be only a fragment of its pathway.

1. 3-deoxy-D-manno-octulosonic acid transferase (CDOSKT), EC 2.4.99.13
   CMP-3-deoxy-D-manno-octulosonate + KDO-lipid IV(A) <=> CMP + H+ + KDO(2)-lipid IV(A)  (cytosol)
   Genes: 0000000.0.peg.3549 [g181]

2. 3-deoxy-D-manno-octulosonic-acid 8-phosphate synthease, reversible (KDOPSr), EC 2.5.1.55
   D-Arabinose 5-phosphate + H2O + Phosphoenolpyruvate <=> 3-Deoxy-D-manno-octulosonate 8-phosphate + phosphate  (cytosol)
   Genes: 0000000.0.peg.1532 [g415]

3. sedoheptulose 7-phosphate isomerase (reversible) (S7PIr), EC 5.3.1.-
   Sedoheptulose 7-phosphate <=> D-Glycero-D-manno-heptose 7-phosphate  (cytosol)
   Genes: 0000000.0.peg.3699 [g623]

4. dTDP-4-dehydrorhamnose reductase, reversible (TDPDRRr), EC 1.1.1.133
   dTDP-4-dehydro-6-deoxy-L-mannose(2-) + H+ + NADPH <=> dTDP-L-rhamnose + NADP+  (cytosol)
   Genes: 0000000.0.peg.1250 [g658] or 0000000.0.peg.2397 [g659] or 0000000.0.peg.3706 [g660]

Genes: 0000000.0.peg.3549, 0000000.0.peg.1532, 0000000.0.peg.3699, 0000000.0.peg.1250, 0000000.0.peg.2397, 0000000.0.peg.3706